Erysipelothrix_0 (cgj-tang/MAMBO_MCMC_run): Pyruvate metabolism
Organism: Erysipelothrix rhusiopathiae ATCC 19414
9 reactions and 14 genes.
The model file names no subsystems; reactions are grouped by the subsystem or pathway that their identifiers have in BiGG, VMH, KEGG or MetaCyc, so a group may be only a fragment of its pathway.

reaction | equation | compartment | EC | gene rule | PMID
rxn00146_c0: Lactate ferricytochrome c 2 oxidoreductase | 2 Cytochrome c3+ + D-Lactate <-> Pyruvate + 2 H+ + 2 Cytochrome c2+ | cytosol_0 | 1.1.2.4 | (fig|525280.3.peg.1005) or (fig|525280.3.peg.5) or (fig|525280.3.peg.335) | -
rxn00500_c0: Lactate NAD oxidoreductase | NAD + D-Lactate <-> NADH + Pyruvate + H+ | cytosol_0 | 1.1.1.28 | ((fig|525280.3.peg.335) or (fig|525280.3.peg.5) or (fig|525280.3.peg.1005)) or ((fig|525280.3.peg.1005) or (fig|525280.3.peg.5) or (fig|525280.3.peg.335)) | -
rxn00145_c0: (S)-Lactate:ferricytochrome-c 2-oxidoreductase | 2 Cytochrome c3+ + L-Lactate <-> Pyruvate + 2 H+ + 2 Cytochrome c2+ | cytosol_0 | 1.1.2.3 | fig|525280.3.peg.1584 | -
rxn00151_c0: ATP pyruvate phosphate phosphotransferase | ATP + Phosphate + Pyruvate <-> PPi + AMP + Phosphoenolpyruvate + 2 H+ | cytosol_0 | 2.7.9.1 | fig|525280.3.peg.418 | -
rxn00157_c0: Acetyl-CoA:formate C-acetyltransferase | Acetyl-CoA + Formate <-> CoA + Pyruvate | cytosol_0 | 2.3.1.54 | (fig|525280.3.peg.1292) or (fig|525280.3.peg.152) | -
rxn00162_c0: oxaloacetate carboxy lyase pyruvate forming | Oxaloacetate + H+ -> CO2 + Pyruvate | cytosol_0 | 1.1.1.38, 1.1.1.40, 4.1.1.112 | (fig|525280.3.peg.992) or (fig|525280.3.peg.990) or (fig|525280.3.peg.989) or (fig|525280.3.peg.250) | -
rxn00230_c0: diphosphate acetate phosphotransferase | PPi + Acetate <-> Phosphate + Acetylphosphate | cytosol_0 | 2.7.2.12 | fig|525280.3.peg.951 | -
rxn00161_c0: (S)-Malate:NADP+ oxidoreductase(oxaloacetate-decarboxylating) | NADP + L-Malate -> NADPH + CO2 + Pyruvate | cytosol_0 | 1.1.1.40 | fig|525280.3.peg.1017 | -
rxn00542_c0: S lactate acetaldehyde lyase formate forming | L-Lactate <-> Formate + Acetaldehyde | cytosol_0 | 4.1.2.36 | fig|525280.3.peg.766 | -

Genes: fig|525280.3.peg.1005, fig|525280.3.peg.5, fig|525280.3.peg.335, fig|525280.3.peg.992, fig|525280.3.peg.990, fig|525280.3.peg.989, fig|525280.3.peg.250, fig|525280.3.peg.1584, fig|525280.3.peg.418, fig|525280.3.peg.951, fig|525280.3.peg.1017, fig|525280.3.peg.766, fig|525280.3.peg.1292, fig|525280.3.peg.152